The Consensus Genome-Scale Metabolic Model of Yeast (hongzhonglu/digital_cell_course): Riboflavin metabolism
Organism: Saccharomyces cerevisiae S288C
12 reactions and 13 genes.

reaction | equation | compartment | EC | gene rule | PMID
r_0038: 3,4-dihydroxy-2-butanone-4-phosphate synthase | D-ribulose 5-phosphate → 2-hydroxy-3-oxobutyl phosphate + formate + H+ | cytoplasm | 4.1.99.12 | RIB3 | 12595523
r_0967: riboflavin synthase | 2-hydroxy-3-oxobutyl phosphate + 5-amino-6-(D-ribitylamino)uracil → 6,7-dimethyl-8-(1-D-ribityl)lumazine + H+ + 2 H2O + phosphate | cytoplasm | 2.5.1.78 | RIB4 | -
r_0968: riboflavin synthase | 2 6,7-dimethyl-8-(1-D-ribityl)lumazine + H+ → 5-amino-6-(D-ribitylamino)uracil + riboflavin | cytoplasm | 2.5.1.9 | RIB5 | -
r_0965: riboflavin kinase | ATP + riboflavin → ADP + FMN + H+ | cytoplasm | 2.7.1.26 | FMN1 | -
r_0440: FMN adenylyltransferase | ATP + FMN + H+ → diphosphate + FAD | cytoplasm | 2.7.7.2 | FAD1 | -
r_4216: riboflavin-5-phosphate phosphohydrolase | FMN + H2O ⇌ phosphate + riboflavin | cytoplasm | 3.1.3.2 | DIA3 | -
r_0116: acid phosphatase (secreted) | FMN + H2O → phosphate + riboflavin | extracellular | 3.1.3.2 | PHO5 or PHO11 or PHO3 or PHO12 | 13405892
r_0525: GTP cyclohydrolase II | GTP + 3 H2O → 2,5-diamino-4-hydroxy-6-(5-phosphoribosylamino)pyrimidine + diphosphate + formate + 2 H+ | cytoplasm | 3.5.4.25 | RIB1 | -
r_0015: 2,5-diamino-6-ribosylamino-4(3H)-pyrimidinone 5'-phosphate reductase (NADPH) | 2,5-diamino-4-hydroxy-6-(5-phosphoribosylamino)pyrimidine + H+ + NADPH → 2,5-diamino-6-(5-phosphono)ribitylamino-4(3H)-pyrimidinone + NADP(+) | cytoplasm | 1.1.1.302 | RIB7 | 9068650
r_0014: 2,5-diamino-6-ribitylamino-4(3H)-pyrimidinone 5'-phosphate deaminase | 2,5-diamino-6-(5-phosphono)ribitylamino-4(3H)-pyrimidinone + H+ + H2O → 5-amino-6-(5-phosphoribitylamino)uracil + ammonium | cytoplasm | 3.5.4.26, 5.4.99.28 | RIB2 | 9068650
r_2030: pyrimidine phosphatase | 5-amino-6-(5-phosphoribitylamino)uracil + H2O → 5-amino-6-(D-ribitylamino)uracil + phosphate | cytoplasm | - | - | -
r_0966: riboflavin kinase | ATP + riboflavin → ADP + FMN + H+ | mitochondrion | 2.7.1.26 | FMN1 | -

Genes: RIB2, RIB7, RIB3, PHO5, PHO11, PHO3, PHO12, FAD1, RIB1, FMN1, RIB4, RIB5, DIA3